Folate biosynthesis in Fusobacterium mortiferum (metagenomic species pangenome msp_0338)
Subsystem of Gut microbiome atlas model msp_0338, a genome-scale metabolic model of Fusobacterium mortiferum (metagenomic species pangenome msp_0338). It holds 12 reactions.
The model file names no subsystems; reactions are grouped by the subsystem or pathway that their identifiers have in BiGG, VMH, KEGG or MetaCyc, so a group may be only a fragment of its pathway.

- H2O + GTP -> Formamidopyrimidine nucleoside triphosphate in the cytosol. GTP 7,8-8,9-dihydrolase (EC 3.5.4.16), no gene assigned.
- H2O + Formamidopyrimidine nucleoside triphosphate <-> Formate + H+ + 2,5-Diaminopyrimidine nucleoside triphosphate in the cytosol. Formamidopyrimidine nucleoside triphosphate 7,8-8,9-dihydrolase (EC 3.5.4.16), no gene assigned.
- 2,5-Diaminopyrimidine nucleoside triphosphate <-> 2,5-Diamino-6-(5'-triphosphoryl-3',4'-trihydroxy-2'-oxopentyl)- amino-4-oxopyrimidine in the cytosol. GTP 7,8-8,9-dihydrolase (EC 3.5.4.16, 6.-.-.-), no gene assigned.
- 2,5-Diamino-6-(5'-triphosphoryl-3',4'-trihydroxy-2'-oxopentyl)- amino-4-oxopyrimidine -> H2O + 7,8-Dihydroneopterin 3'-triphosphate in the cytosol. 2-Amino-4-hydroxy-6-(erythro-1,2,3-trihydroxypropyl) (EC 3.5.4.16), no gene assigned.
- 7,8-Dihydroneopterin 3'-triphosphate <-> H+ + Triphosphate + 6-Pyruvoyltetrahydropterin in the cytosol. 2-Amino-4-hydroxy-6-(erythro-1,2,3-trihydroxypropyl) (EC 4.2.3.12), no gene assigned.
- 3 H2O + 7,8-Dihydroneopterin 3'-triphosphate -> 3 Phosphate + 3 H+ + Dihydroneopterin in the cytosol. 2-Amino-4-hydroxy-6-(erythro-1,2,3-trihydroxypropyl) (EC 3.1.3.1), no gene assigned.
- Dihydroneopterin <-> Glycolaldehyde + 6-hydroxymethyl dihydropterin in the cytosol. 2-Amino-4-hydroxy-6-(D-erythro-1,2,3-trihydroxypropyl)-7,8- (EC 4.1.2.25), no gene assigned.
- ABEE + 6-hydroxymethyl dihydropterin -> H2O + Dihydropteroate in the cytosol. 2-Amino-4-hydroxy-6-hydroxymethyl-7,8-dihydropteridine:4- (EC 2.5.1.15), no gene assigned.
- ATP + L-Glutamate + Dihydropteroate -> ADP + Phosphate + H+ + Dihydrofolate in the cytosol. 7,8-dihydropteroate:L-glutamate ligase (ADP-forming) (EC 6.3.2.12, 6.3.2.17), no gene assigned.
- ATP + 6-hydroxymethyl dihydropterin -> AMP + 2-Amino-4-hydroxy-6-hydroxymethyl-7-8-dihydropteridinediphosphate in the cytosol. ATP:2-amino-4-hydroxy-6-hydroxymethyl-7,8-dihydropteridine (EC 2.7.6.3), no gene assigned.
- ABEE + 2-Amino-4-hydroxy-6-hydroxymethyl-7-8-dihydropteridinediphosphate -> PPi + Dihydropteroate in the cytosol. 2-Amino-4-hydroxy-6-hydroxymethyl-7,8-dihydropteridine- (EC 2.5.1.15), no gene assigned.
- ATP + L-Glutamate + Tetrahydrofolate -> ADP + Phosphate + H+ + THF-L-glutamate in the cytosol. Tetrahydrofolate:L-glutamate gamma-ligase (ADP-forming) (EC 6.3.2.17), no gene assigned.